Reactions with no subsystem in an organism or community that the file does not name (part 1 of 3)
Subsystem of S48_minglc_871_04-11-2021 (andreas-wagner-uzh/community-assembly-2022), a genome-scale metabolic model of an organism or community that the file does not name. It holds 734 reactions.

1. ijo1366_ECOLI_1233_NTD8pp
   H2O + dGMP -> Phosphate + Deoxyguanosine  (periplasm)

2. ijo1366_ECOLI_1177_FEROpp
   O2 + 4 Fe2+ + 4 H+ -> 2 H2O + 4 fe3  (periplasm)

3. ijo1366_ECOLI_1274_PEAMNOpp
   H2O + O2 + peamn -> h2o2 + pacald + nh4  (periplasm)

4. ijo1366_ECOLI_1251_GLUNpp
   H2O + gln-L -> glu-L + nh4  (periplasm)

5. ijo1366_ECOLI_1232_NTD3pp
   H2O + dcmp -> Phosphate + dcyt  (periplasm)

6. ijo1366_ECOLI_1308_PLIPA1E180pp
   H2O + pe180 -> 2agpe180 + H+ + ocdca  (periplasm)

7. ijo1366_ECOLI_1252_G2PPpp
   H2O + glyc2p -> Phosphate + glyc  (periplasm)

8. ijo1366_ECOLI_1169_CLPNS140pp
   2 pg140 <-> glyc + clpn140  (periplasm)

9. ijo1366_ECOLI_1170_CLPNS141pp
   2 pg141 <-> glyc + clpn141  (periplasm)

10. ijo1366_ECOLI_1173_CLPNS180pp
   2 pg180 <-> glyc + clpn180  (periplasm)

11. ijo1366_ECOLI_1168_CLPNS120pp
   2 pg120 <-> glyc + clpn120  (periplasm)

12. ijo1366_ECOLI_1174_CLPNS181pp
   2 pg181 <-> glyc + clpn181  (periplasm)

13. ijo1366_ECOLI_1172_CLPNS161pp
   2 pg161 <-> glyc + clpn161  (periplasm)

14. ijo1366_ECOLI_1171_CLPNS160pp
   2 pg160 <-> glyc + clpn160  (periplasm)

15. ijo1366_ECOLI_1222_CLPNH160pp
   H2O + clpn160 -> H+ + pa160 + pg160  (periplasm)

16. ijo1366_ECOLI_1285_PAPA160pp
   H2O + pa160 -> 12dgr160 + Phosphate  (periplasm)

17. ijo1366_ECOLI_1286_PLIPA2A160pp
   H2O + pa160 -> 1hdecg3p + H+ + hdca  (periplasm)

18. ijo1366_ECOLI_1196_LPLIPAL1A160pp
   1hdecg3p + H2O -> H+ + glyc3p + hdca  (periplasm)

19. ijo1366_ECOLI_1287_PLIPA1A160pp
   H2O + pa160 -> 2hdecg3p + hdca  (periplasm)

20. ijo1366_ECOLI_1317_PLIPA2G160pp
   H2O + pg160 -> 1agpg160 + H+ + hdca  (periplasm)

21. ijo1366_ECOLI_1190_LPLIPAL1G160pp
   1agpg160 + H2O -> H+ + hdca + g3pg  (periplasm)

22. ijo1366_ECOLI_1245_GPDDA4pp
   H2O + g3pg -> H+ + glyc3p + glyc  (periplasm)

23. ijo1366_ECOLI_1318_PLIPA1G160pp
   H2O + pg160 -> 2agpg160 + H+ + hdca  (periplasm)

24. E. coli biomass objective function (iJO1366) - WT - with 53.95 GAM estimate (ijo1366_BIOMASS_Ec_iJO1366_WT_53p95M)
   0.000223 2-Demethylmenaquinol 8 [cytosol] + 2.5e-05 [2Fe-2S] iron-sulfur cluster [cytosol] + 0.000248 [4Fe-4S] iron-sulfur cluster [cytosol] + 48.7529 H2O [cytosol] + 54.12 ATP [cytosol] + 0.001787 NAD [cytosol] + 4.5e-05 NADH [cytosol] + 0.000335 NADPH [cytosol] + 0.000112 NADP [cytosol] + 0.000168 CoA [cytosol] + 0.000223 FAD [cytosol] + 0.000223 Pyridoxal phosphate [cytosol] + 0.000223 S-Adenosyl-L-methionine [cytosol] + 0.006388 Fe2+ [cytosol] + 0.000279 Acetyl-CoA [cytosol] + 0.255712 L-Glutamate [cytosol] + 0.000223 Heme [cytosol] + 0.000658 Manganese [cytosol] + 0.595297 Glycine [cytosol] + 0.000324 Zn2+ [cytosol] + 0.499149 L-Alanine [cytosol] + 0.209121 GTP [cytosol] + 0.333448 L-Lysine [cytosol] + 0.234232 L-Aspartate [cytosol] + 0.000223 GSH [cytosol] + 0.004126 Sulfate [cytosol] + 0.28742 L-Arginine [cytosol] + 0.129799 CTP [cytosol] + 0.255712 L-Glutamine [cytosol] + 0.209684 L-Serine [cytosol] + 0.000223 TPP [cytosol] + 0.149336 L-Methionine [cytosol] + 0.140101 UTP [cytosol] + 0.004952 Ca2+ [cytosol] + 0.055234 L-Tryptophan [cytosol] + 0.180021 L-Phenylalanine [cytosol] + 0.133993 L-Tyrosine [cytosol] + 3.1e-05 Malonyl-CoA [cytosol] + 9.8e-05 Succinyl-CoA [cytosol] + 0.088988 L-Cysteine [cytosol] + 0.000223 Tetrahydrofolate [cytosol] + 2e-06 btn [cytosol] + 0.437778 L-Leucine [cytosol] + 0.024805 dATP [cytosol] + 0.03327 Putrescine [cytosol] + 0.092056 L-Histidine [cytosol] + 0.000223 5-10-Methylenetetrahydrofolate [cytosol] + 0.214798 L-Proline [cytosol] + 0.234232 L-Asparagine [cytosol] + 2.4e-05 Co2+ [cytosol] + 0.154187 glycogen [cytosol] + 0.411184 L-Valine [cytosol] + 0.246506 L-Threonine [cytosol] + 0.000223 adocbl [cytosol] + 0.000223 10-Formyltetrahydrofolate [cytosol] + 0.18569 K+ [cytosol] + 0.000223 chor [cytosol] + 0.000223 Riboflavin [cytosol] + 0.025612 dGTP [cytosol] + 0.000307 ni2 [cytosol] + 0.008253 Mg [cytosol] + 0.006744 Spermidine [cytosol] + 0.000223 QH2 [cytosol] + 0.282306 L-Isoleucine [cytosol] + 0.000223 5mthf [cytosol] + 0.025612 dCTP [cytosol] + 0.024805 TTP [cytosol] + 0.004952 cl [cytosol] + 0.000223 Siroheme [cytosol] + 0.012379 NH3 [cytosol] + 5.5e-05 udcpdp [cytosol] + 0.000223 Menaquinol [cytosol] + 7e-06 Molybdate [cytosol] + 0.000116 Bis-molybdopterin guanine dinucleotide [cytosol] + 0.002944 clpn160 [periplasm] + 0.00229 clpn161 [periplasm] + 0.00118 clpn181 [periplasm] + 0.008151 colipa [extracellular space] + 0.000674 cu2 [cytosol] + 0.000223 Enterochelin [cytosol] + 0.007428 fe3 [cytosol] + 0.000223 Heme O C49H56FeN4O5 [cytosol] + 3e-06 Lipoate (protein bound) [cytosol] + 7e-06 Molybdopterin cytosine dinucleotide [cytosol] + 7e-06 Molybdopterin guanine dinucleotide [cytosol] + 0.001345 murein3p3p [periplasm] + 0.000605 murein3px4p [periplasm] + 0.005381 murein4p4p [periplasm] + 0.005448 murein4px4p [periplasm] + 0.000673 murein4px4px4p [periplasm] + 0.012366 Phosphatidylethanolamine (dihexadecanoyl, n-C16:0) [cytosol] + 0.031798 pe160 [periplasm] + 0.009618 Phosphatidylethanolamine (dihexadec-9enoyl, n-C16:1) [cytosol] + 0.024732 pe161 [periplasm] + 0.004957 Phosphatidylethanolamine (dioctadec-11-enoyl, n-C18:1) [cytosol] + 0.012747 pe181 [periplasm] + 0.005707 Phosphatidylglycerol (dihexadecanoyl, n-C16:0) [cytosol] + 0.004892 pg160 [periplasm] + 0.004439 Phosphatidylglycerol (dihexadec-9-enoyl, n-C16:1) [cytosol] + 0.003805 pg161 [periplasm] + 0.002288 Phosphatidylglycerol (dioctadec-11-enoyl, n-C18:1) [cytosol] + 0.001961 pg181 [periplasm] -> 53.95 ADP [cytosol] + 53.9459 Phosphate [cytosol] + 0.749831 PPi [cytosol] + 53.95 H+ [cytosol]

25. ijo1366_ECOLI_1223_CLPNH161pp
   H2O + clpn161 -> H+ + pa161 + pg161  (periplasm)

26. ijo1366_ECOLI_1288_PAPA161pp
   H2O + pa161 -> 12dgr161 + Phosphate  (periplasm)

27. ijo1366_ECOLI_1290_PLIPA1A161pp
   H2O + pa161 -> 2hdec9eg3p + hdcea  (periplasm)

28. ijo1366_ECOLI_1289_PLIPA2A161pp
   H2O + pa161 -> 1hdec9eg3p + H+ + hdcea  (periplasm)

29. ijo1366_ECOLI_1195_LPLIPAL1A161pp
   1hdec9eg3p + H2O -> H+ + glyc3p + hdcea  (periplasm)

30. ijo1366_ECOLI_1320_PLIPA1G161pp
   H2O + pg161 -> 2agpg161 + H+ + hdcea  (periplasm)

31. ijo1366_ECOLI_1319_PLIPA2G161pp
   H2O + pg161 -> 1agpg161 + H+ + hdcea  (periplasm)

32. ijo1366_ECOLI_1191_LPLIPAL1G161pp
   1agpg161 + H2O -> H+ + g3pg + hdcea  (periplasm)

33. ijo1366_ECOLI_1225_CLPNH181pp
   H2O + clpn181 -> H+ + pa181 + pg181  (periplasm)

34. ijo1366_ECOLI_1294_PAPA181pp
   H2O + pa181 -> 12dgr181 + Phosphate  (periplasm)

35. ijo1366_ECOLI_1295_PLIPA2A181pp
   H2O + pa181 -> 1odec11eg3p + H+ + ocdcea  (periplasm)

36. ijo1366_ECOLI_1197_LPLIPAL1A181pp
   1odec11eg3p + H2O -> H+ + glyc3p + ocdcea  (periplasm)

37. ijo1366_ECOLI_1296_PLIPA1A181pp
   H2O + pa181 -> 2odec11eg3p + ocdcea  (periplasm)

38. ijo1366_ECOLI_1324_PLIPA1G181pp
   H2O + pg181 -> 2agpg181 + H+ + ocdcea  (periplasm)

39. ijo1366_ECOLI_1323_PLIPA2G181pp
   H2O + pg181 -> 1agpg181 + H+ + ocdcea  (periplasm)

40. ijo1366_ECOLI_1193_LPLIPAL1G181pp
   1agpg181 + H2O -> H+ + g3pg + ocdcea  (periplasm)

41. ijo1366_ECOLI_1219_CLPNH120pp
   H2O + clpn120 -> H+ + pa120 + pg120  (periplasm)

42. ijo1366_ECOLI_1277_PLIPA2A120pp
   H2O + pa120 -> 1ddecg3p + H+ + ddca  (periplasm)

43. ijo1366_ECOLI_1194_LPLIPAL1A120pp
   1ddecg3p + H2O -> H+ + glyc3p + ddca  (periplasm)

44. ijo1366_ECOLI_1278_PLIPA1A120pp
   H2O + pa120 -> 2ddecg3p + ddca  (periplasm)

45. ijo1366_ECOLI_1276_PAPA120pp
   H2O + pa120 -> 12dgr120 + Phosphate  (periplasm)

46. ijo1366_ECOLI_1311_PLIPA2G120pp
   H2O + pg120 -> 1agpg120 + H+ + ddca  (periplasm)

47. ijo1366_ECOLI_1187_LPLIPAL1G120pp
   1agpg120 + H2O -> H+ + ddca + g3pg  (periplasm)

48. ijo1366_ECOLI_1312_PLIPA1G120pp
   H2O + pg120 -> 2agpg120 + H+ + ddca  (periplasm)

49. ijo1366_ECOLI_1224_CLPNH180pp
   H2O + clpn180 -> H+ + pa180 + pg180  (periplasm)

50. ijo1366_ECOLI_1292_PLIPA2A180pp
   H2O + pa180 -> 1odecg3p + H+ + ocdca  (periplasm)

51. ijo1366_ECOLI_1198_LPLIPAL1A180pp
   1odecg3p + H2O -> H+ + glyc3p + ocdca  (periplasm)

52. ijo1366_ECOLI_1293_PLIPA1A180pp
   H2O + pa180 -> 2odecg3p + ocdca  (periplasm)

53. ijo1366_ECOLI_1291_PAPA180pp
   H2O + pa180 -> 12dgr180 + Phosphate  (periplasm)

54. ijo1366_ECOLI_1322_PLIPA1G180pp
   H2O + pg180 -> 2agpg180 + H+ + ocdca  (periplasm)

55. ijo1366_ECOLI_1321_PLIPA2G180pp
   H2O + pg180 -> 1agpg180 + H+ + ocdca  (periplasm)

56. ijo1366_ECOLI_1192_LPLIPAL1G180pp
   1agpg180 + H2O -> H+ + ocdca + g3pg  (periplasm)

57. ijo1366_ECOLI_1221_CLPNH141pp
   H2O + clpn141 -> H+ + pa141 + pg141  (periplasm)

58. ijo1366_ECOLI_1282_PAPA141pp
   H2O + pa141 -> 12dgr141 + Phosphate  (periplasm)

59. ijo1366_ECOLI_1283_PLIPA2A141pp
   H2O + pa141 -> 1tdec7eg3p + H+ + ttdcea  (periplasm)

60. ijo1366_ECOLI_1199_LPLIPAL1A141pp
   1tdec7eg3p + H2O -> H+ + glyc3p + ttdcea  (periplasm)

61. ijo1366_ECOLI_1284_PLIPA1A141pp
   H2O + pa141 -> 2tdec7eg3p + ttdcea  (periplasm)

62. ijo1366_ECOLI_1316_PLIPA1G141pp
   H2O + pg141 -> 2agpg141 + H+ + ttdcea  (periplasm)

63. ijo1366_ECOLI_1315_PLIPA2G141pp
   H2O + pg141 -> 1agpg141 + H+ + ttdcea  (periplasm)

64. ijo1366_ECOLI_1189_LPLIPAL1G141pp
   1agpg141 + H2O -> H+ + g3pg + ttdcea  (periplasm)

65. ijo1366_ECOLI_1220_CLPNH140pp
   H2O + clpn140 -> H+ + pa140 + pg140  (periplasm)

66. ijo1366_ECOLI_1279_PAPA140pp
   H2O + pa140 -> 12dgr140 + Phosphate  (periplasm)

67. ijo1366_ECOLI_1281_PLIPA1A140pp
   H2O + pa140 -> 2tdecg3p + ttdca  (periplasm)

68. ijo1366_ECOLI_1280_PLIPA2A140pp
   H2O + pa140 -> 1tdecg3p + H+ + ttdca  (periplasm)

69. ijo1366_ECOLI_1200_LPLIPAL1A140pp
   1tdecg3p + H2O -> H+ + glyc3p + ttdca  (periplasm)

70. ijo1366_ECOLI_1313_PLIPA2G140pp
   H2O + pg140 -> 1agpg140 + H+ + ttdca  (periplasm)

71. ijo1366_ECOLI_1188_LPLIPAL1G140pp
   1agpg140 + H2O -> H+ + g3pg + ttdca  (periplasm)

72. ijo1366_ECOLI_1314_PLIPA1G140pp
   H2O + pg140 -> 2agpg140 + H+ + ttdca  (periplasm)

73. ijo1366_ECOLI_1275_TYROXDApp
   H2O + O2 + tym -> h2o2 + nh4 + 4hoxpacd  (periplasm)

74. ijo1366_ECOLI_1307_PLIPA2E180pp
   H2O + pe180 -> 1agpe180 + H+ + ocdca  (periplasm)

75. ijo1366_ECOLI_1185_LPLIPAL1E180pp
   1agpe180 + H2O -> H+ + Glycerophosphoethanolamine + ocdca  (periplasm)

76. ijo1366_ECOLI_1244_GPDDA2pp
   H2O + Glycerophosphoethanolamine -> H+ + glyc3p + etha  (periplasm)

77. ijo1366_ECOLI_1217_ARGDCpp
   arg-L + H+ -> co2 + agm  (periplasm)

78. ijo1366_ECOLI_1299_PLIPA2E140pp
   H2O + pe140 -> 1agpe140 + H+ + ttdca  (periplasm)

79. ijo1366_ECOLI_1181_LPLIPAL1E140pp
   1agpe140 + H2O -> H+ + Glycerophosphoethanolamine + ttdca  (periplasm)

80. ijo1366_ECOLI_1334_R5PPpp
   H2O + r5p -> Phosphate + rib-D  (periplasm)

81. ijo1366_ECOLI_1255_NTP3pp
   H2O + gtp -> Phosphate + gdp + H+  (periplasm)

82. ijo1366_ECOLI_2083_LIPAHTex
   h + hdca + lipa -> h2o + halipa  (extracellular space)

83. ijo1366_ECOLI_1353_MCTP1App
   murein5p5p -> ala-D + murein5px4p  (periplasm)

84. ECOLI_1_Biomass
   H2O [cytosol] + ATP [cytosol] + NAD [cytosol] + NADP [cytosol] + CoA [cytosol] + FAD [cytosol] + Pyridoxal phosphate [cytosol] + S-Adenosyl-L-methionine [cytosol] + Fe2+ [cytosol] + L-Glutamate [cytosol] + Heme [cytosol] + Manganese [cytosol] + Glycine [cytosol] + Zn2+ [cytosol] + L-Alanine [cytosol] + GTP [cytosol] + L-Lysine [cytosol] + L-Aspartate [cytosol] + Sulfate [cytosol] + L-Arginine [cytosol] + CTP [cytosol] + L-Glutamine [cytosol] + L-Serine [cytosol] + TPP [cytosol] + L-Methionine [cytosol] + UTP [cytosol] + Ca2+ [cytosol] + L-Tryptophan [cytosol] + L-Phenylalanine [cytosol] + L-Tyrosine [cytosol] + L-Cysteine [cytosol] + Tetrahydrofolate [cytosol] + C00115 [cytosol] + L-Leucine [cytosol] + dATP [cytosol] + L-Histidine [cytosol] + 5-10-Methylenetetrahydrofolate [cytosol] + L-Proline [cytosol] + L-Asparagine [cytosol] + Co2+ [cytosol] + L-Valine [cytosol] + L-Threonine [cytosol] + 10-Formyltetrahydrofolate [cytosol] + K+ [cytosol] + Riboflavin [cytosol] + dGTP [cytosol] + Mg [cytosol] + L-Isoleucine [cytosol] + dCTP [cytosol] + TTP [cytosol] + Siroheme [cytosol] + NH3 [cytosol] + C03543 [cytosol] + 2-Octaprenyl-6-hydroxyphenol [cytosol] + kdo2-lipid iva [extracellular space] + Molybdate [cytosol] + cu2 [cytosol] + fe3 [cytosol] + murein5px4p [periplasm] + Phosphatidylethanolamine (dihexadecanoyl, n-C16:0) [cytosol] + pe160 [periplasm] + Phosphatidylethanolamine (dihexadec-9enoyl, n-C16:1) [cytosol] + pe161 [periplasm] -> ADP [cytosol] + Phosphate [cytosol] + PPi [cytosol] + H+ [cytosol]

85. ijo1366_ECOLI_1271_MLDCP1App
   H2O + murein5px4p -> alaala + murein3px4p  (periplasm)

86. ijo1366_ECOLI_1259_MDDEP2pp
   H2O + murein3px4p -> murein4p3p  (periplasm)

87. ijo1366_ECOLI_1350_MLTGY2pp
   murein4p3p -> anhgm3p + anhgm4p  (periplasm)

88. ijo1366_ECOLI_1214_AGM3PApp
   H2O + anhgm3p -> LalaDgluMdap + anhgm  (periplasm)

89. ijo1366_ECOLI_1216_AGM4PApp
   H2O + anhgm4p -> LalaDgluMdapDala + anhgm  (periplasm)

90. ijo1366_ECOLI_1346_4PCPpp
   H2O + LalaDgluMdapDala -> ala-D + LalaDgluMdap  (periplasm)

91. ijo1366_ECOLI_1215_AGM4PCPpp
   H2O + anhgm4p -> ala-D + anhgm3p  (periplasm)

92. ijo1366_ECOLI_1260_MLDCP2Bpp
   H2O + murein4p3p -> ala-D + murein3p3p  (periplasm)

93. ijo1366_ECOLI_1349_MLTGY3pp
   murein3p3p -> 2 anhgm3p  (periplasm)

94. ijo1366_ECOLI_1272_MDDEP3pp
   H2O + murein5px4p -> murein5p4p  (periplasm)

95. ijo1366_ECOLI_1265_MDDCP4pp
   H2O + murein5p4p -> ala-D + murein4p4p  (periplasm)

96. ijo1366_ECOLI_1351_MLTGY1pp
   murein4p4p -> 2 anhgm4p  (periplasm)

97. ijo1366_ECOLI_1261_MLDCP1Bpp
   H2O + murein4p4p -> ala-D + murein4p3p  (periplasm)

98. ijo1366_ECOLI_1270_MDDCP1pp
   H2O + murein5px4p -> ala-D + murein4px4p  (periplasm)

99. ijo1366_ECOLI_1262_MDDEP1pp
   H2O + murein4px4p -> murein4p4p  (periplasm)

100. E. coli biomass objective function (iJO1366) - core - with 53.95 GAM estimate (ijo1366_BIOMASS_Ec_iJO1366_core_53p95M)
   2.6e-05 [2Fe-2S] iron-sulfur cluster [cytosol] + 0.00026 [4Fe-4S] iron-sulfur cluster [cytosol] + 48.6015 H2O [cytosol] + 54.1248 ATP [cytosol] + 0.001831 NAD [cytosol] + 0.000447 NADP [cytosol] + 0.000576 CoA [cytosol] + 0.000223 FAD [cytosol] + 0.000223 Pyridoxal phosphate [cytosol] + 0.000223 S-Adenosyl-L-methionine [cytosol] + 0.006715 Fe2+ [cytosol] + 0.26316 L-Glutamate [cytosol] + 0.000223 Heme [cytosol] + 0.000691 Manganese [cytosol] + 0.612638 Glycine [cytosol] + 0.000341 Zn2+ [cytosol] + 0.513689 L-Alanine [cytosol] + 0.215096 GTP [cytosol] + 0.343161 L-Lysine [cytosol] + 0.241055 L-Aspartate [cytosol] + 0.004338 Sulfate [cytosol] + 0.295792 L-Arginine [cytosol] + 0.133508 CTP [cytosol] + 0.26316 L-Glutamine [cytosol] + 0.215792 L-Serine [cytosol] + 0.000223 TPP [cytosol] + 0.153686 L-Methionine [cytosol] + 0.144104 UTP [cytosol] + 0.005205 Ca2+ [cytosol] + 0.056843 L-Tryptophan [cytosol] + 0.185265 L-Phenylalanine [cytosol] + 0.137896 L-Tyrosine [cytosol] + 0.09158 L-Cysteine [cytosol] + 0.000223 Tetrahydrofolate [cytosol] + 2e-06 btn [cytosol] + 0.450531 L-Leucine [cytosol] + 0.026166 dATP [cytosol] + 0.094738 L-Histidine [cytosol] + 0.000223 5-10-Methylenetetrahydrofolate [cytosol] + 0.221055 L-Proline [cytosol] + 0.241055 L-Asparagine [cytosol] + 2.5e-05 Co2+ [cytosol] + 0.423162 L-Valine [cytosol] + 0.253687 L-Threonine [cytosol] + 0.000223 10-Formyltetrahydrofolate [cytosol] + 0.195193 K+ [cytosol] + 0.000223 Riboflavin [cytosol] + 0.027017 dGTP [cytosol] + 0.000323 ni2 [cytosol] + 0.008675 Mg [cytosol] + 0.290529 L-Isoleucine [cytosol] + 0.027017 dCTP [cytosol] + 0.026166 TTP [cytosol] + 0.005205 cl [cytosol] + 0.000223 Siroheme [cytosol] + 0.013013 NH3 [cytosol] + 5.5e-05 udcpdp [cytosol] + 0.000223 2-Octaprenyl-6-hydroxyphenol [cytosol] + 0.019456 kdo2-lipid iva [extracellular space] + 7e-06 Molybdate [cytosol] + 0.000122 Bis-molybdopterin guanine dinucleotide [cytosol] + 0.000709 cu2 [cytosol] + 0.007808 fe3 [cytosol] + 0.013894 murein5px4p [periplasm] + 0.017868 Phosphatidylethanolamine (dihexadecanoyl, n-C16:0) [cytosol] + 0.045946 pe160 [periplasm] + 0.054154 Phosphatidylethanolamine (dihexadec-9enoyl, n-C16:1) [cytosol] + 0.02106 pe161 [periplasm] -> 53.95 ADP [cytosol] + 53.9457 Phosphate [cytosol] + 0.773903 PPi [cytosol] + 53.95 H+ [cytosol]

101. ijo1366_ECOLI_1239_NTD1pp
   H2O + dump -> Phosphate + duri  (periplasm)

102. ijo1366_ECOLI_1179_AAMYLpp
   14glucan -> malthx  (periplasm)

103. ijo1366_ECOLI_1298_PLIPA1E120pp
   H2O + pe120 -> 2agpe120 + H+ + ddca  (periplasm)

104. ECOLI_2080_FE3HOXexs
   fe3 + fe3hox-un -> fe3hox  (extracellular space)

105. ijo1366_ECOLI_1203_23PDE9pp
   H2O + 23cgmp -> H+ + 3gmp  (periplasm)

106. ijo1366_ECOLI_1207_3NTD9pp
   H2O + 3gmp -> Phosphate + gsn  (periplasm)

107. ijo1366_ECOLI_1337_TYRPpp
   H2O + tyrp -> Phosphate + tyr-L  (periplasm)

108. ijo1366_ECOLI_1246_GPDDA5pp
   H2O + g3pi -> H+ + glyc3p + inost  (periplasm)

109. ijo1366_ECOLI_1218_ASNNpp
   H2O + asn-L -> asp-L + nh4  (periplasm)

110. ijo1366_ECOLI_1235_42A12BOOXpp
   H2O + O2 + dopa -> h2o2 + nh4 + 34dhpac  (periplasm)

111. ijo1366_ECOLI_1253_NTD9pp
   H2O + gmp -> Phosphate + gsn  (periplasm)

112. ijo1366_ECOLI_1202_23PDE4pp
   H2O + 23ccmp -> H+ + 3cmp  (periplasm)

113. ijo1366_ECOLI_1206_3NTD4pp
   H2O + 3cmp -> Phosphate + cytd  (periplasm)

114. ijo1366_ECOLI_1213_NTD7pp
   H2O + amp -> Phosphate + adn  (periplasm)

115. ijo1366_ECOLI_2078_CPGNexs
   cpgn-un + fe3 -> cpgn  (extracellular space)

116. ijo1366_ECOLI_1303_PLIPA2E160pp
   H2O + pe160 -> 1agpe160 + H+ + hdca  (periplasm)

117. ijo1366_ECOLI_1183_LPLIPAL1E160pp
   1agpe160 + H2O -> H+ + hdca + Glycerophosphoethanolamine  (periplasm)

118. ijo1366_ECOLI_1340_UACGALPpp
   H2O + udpacgal -> 2 H+ + ump + acgal1p  (periplasm)

119. ijo1366_ECOLI_1344_NTD2pp
   H2O + ump -> Phosphate + uri  (periplasm)

120. ijo1366_ECOLI_1209_ACGAL1PPpp
   H2O + acgal1p -> Phosphate + acgal  (periplasm)

121. ijo1366_ECOLI_1267_MLDCP2App
   H2O + murein5p5p -> alaala + murein5p3p  (periplasm)

122. ijo1366_ECOLI_1264_MDDCP5pp
   H2O + murein5p3p -> ala-D + murein4p3p  (periplasm)

123. ijo1366_ECOLI_1348_PETNT181pp
   lipa + pe181 -> 12dgr181 + enlipa  (periplasm)

124. ijo1366_ECOLI_1204_23PDE2pp
   H2O + 23cump -> H+ + 3ump  (periplasm)

125. ijo1366_ECOLI_1208_3NTD2pp
   H2O + 3ump -> Phosphate + uri  (periplasm)

126. ijo1366_ECOLI_1254_GTHRDHpp
   H2O + gthrd -> glu-L + cgly  (periplasm)

127. ijo1366_ECOLI_1176_CU1Opp
   O2 + 4 H+ + 4 cu -> 2 H2O + 4 cu2  (periplasm)

128. ijo1366_ECOLI_1266_MDDCP3pp
   H2O + murein5p5p -> ala-D + murein5p4p  (periplasm)

129. ijo1366_ECOLI_1335_PTHRpp
   H2O + thrp -> Phosphate + thr-L  (periplasm)

130. ijo1366_ECOLI_1234_NTD12pp
   H2O + dimp -> Phosphate + din  (periplasm)

131. ijo1366_ECOLI_1247_GPDDA3pp
   H2O + g3ps -> ser-L + H+ + glyc3p  (periplasm)

132. ijo1366_ECOLI_2079_FEENTERexs
   enter + fe3 -> feenter  (extracellular space)

133. ijo1366_ECOLI_1355_MCTP2App
   murein5p5p5p -> 2 ala-D + murein5px4px4p  (periplasm)

134. ijo1366_ECOLI_1273_MDDCP2pp
   H2O + murein5px4px4p -> ala-D + murein4px4px4p  (periplasm)

135. ijo1366_ECOLI_1263_MDDEP4pp
   H2O + murein4px4px4p -> murein4px4p4p  (periplasm)

136. ijo1366_ECOLI_1352_MLTGY4pp
   murein4px4p4p -> anhgm4p + murein4px4p  (periplasm)

137. ijo1366_ECOLI_1306_PLIPA1E161pp
   H2O + pe161 -> 2agpe161 + H+ + hdcea  (periplasm)

138. ijo1366_ECOLI_1226_NTD4pp
   H2O + cmp -> Phosphate + cytd  (periplasm)

139. ijo1366_ECOLI_1310_PLIPA1E181pp
   H2O + pe181 -> 2agpe181 + H+ + ocdcea  (periplasm)

140. ijo1366_ECOLI_1305_PLIPA2E161pp
   H2O + pe161 -> 1agpe161 + H+ + hdcea  (periplasm)

141. ijo1366_ECOLI_1184_LPLIPAL1E161pp
   1agpe161 + H2O -> H+ + Glycerophosphoethanolamine + hdcea  (periplasm)

142. ijo1366_ECOLI_1178_PHYTSpp
   6 H2O + minohp -> 6 Phosphate + inost  (periplasm)

143. ijo1366_ECOLI_1257_LACZpp
   H2O + LACT -> glc-D + gal  (periplasm)

144. ijo1366_ECOLI_1229_LA4NTpp
   colipa + uLa4n -> udcpp + acolipa  (periplasm)

145. ijo1366_ECOLI_1243_GPDDA1pp
   H2O + g3pc -> H+ + glyc3p + chol  (periplasm)

146. ijo1366_ECOLI_1342_UDPGALPpp
   H2O + udpgal -> 2 H+ + ump + gal1p  (periplasm)

147. ijo1366_ECOLI_1249_GAL1PPpp
   H2O + gal1p -> Phosphate + gal  (periplasm)

148. ijo1366_ECOLI_1330_PGPP180pp
   H2O + pgp180 -> Phosphate + pg180  (periplasm)

149. ijo1366_ECOLI_1297_PLIPA2E120pp
   H2O + pe120 -> 1agpe120 + H+ + ddca  (periplasm)

150. ijo1366_ECOLI_1180_LPLIPAL1E120pp
   1agpe120 + H2O -> H+ + Glycerophosphoethanolamine + ddca  (periplasm)

151. ijo1366_ECOLI_1248_GALM2pp
   gal-bD -> gal  (periplasm)

152. ijo1366_ECOLI_1300_PLIPA1E140pp
   H2O + pe140 -> 2agpe140 + H+ + ttdca  (periplasm)

153. ijo1366_ECOLI_1341_UDPGPpp
   H2O + udpg -> 2 H+ + g1p + ump  (periplasm)

154. ijo1366_ECOLI_1242_G1PPpp
   H2O + g1p -> Phosphate + glc-D  (periplasm)

155. ijo1366_ECOLI_1343_UGLCURPpp
   H2O + udpglcur -> 2 H+ + ump + glcur1p  (periplasm)

156. ijo1366_ECOLI_1250_GUR1PPpp
   H2O + glcur1p -> Phosphate + glcur  (periplasm)

157. ijo1366_ECOLI_1301_PLIPA2E141pp
   H2O + pe141 -> 1agpe141 + H+ + ttdcea  (periplasm)

158. ijo1366_ECOLI_1182_LPLIPAL1E141pp
   1agpe141 + H2O -> H+ + Glycerophosphoethanolamine + ttdcea  (periplasm)

159. ijo1366_ECOLI_2077_LIPAHT2ex
   h + hdca + colipa -> h2o + hacolipa  (extracellular space)

160. ijo1366_ECOLI_1231_NTD6pp
   H2O + dAMP -> Phosphate + dad-2  (periplasm)

161. ijo1366_ECOLI_1354_MCTP1Bpp
   murein5p5p -> alaala + murein5px3p  (periplasm)

162. ijo1366_ECOLI_1268_MLDCP3App
   H2O + murein5px3p -> alaala + murein3px3p  (periplasm)

163. ijo1366_ECOLI_1258_MLDEP1pp
   H2O + murein3px3p -> murein3p3p  (periplasm)

164. ijo1366_ECOLI_1269_MLDEP2pp
   H2O + murein5px3p -> murein5p3p  (periplasm)

165. ECOLI_2081_FECRMexs
   fe3 + fecrm-un -> fecrm  (extracellular space)

166. ijo1366_ECOLI_1331_PGPP181pp
   H2O + pgp181 -> Phosphate + pg181  (periplasm)

167. ijo1366_ECOLI_1238_NTD5pp
   H2O + dtmp -> Phosphate + thymd  (periplasm)

168. ECOLI_1175_ECAP1pp
   2 unagamuf -> H+ + C03543 + eca2und  (periplasm)

169. ECOLI_1339_UDCPDPpp
   H2O + C03543 -> Phosphate + H+ + udcpp  (periplasm)

170. ECOLI_1240_ECAP2pp
   eca2und + unagamuf -> H+ + C03543 + eca3und  (periplasm)

171. ECOLI_1241_ECAP3pp
   eca3und + unagamuf -> H+ + C03543 + eca4und  (periplasm)

172. ECOLI_1227_ECA4OALpp
   colipa + eca4und -> H+ + C03543 + eca4colipa  (periplasm)

173. Enterobacterial common antigen (x4) O-antigen ligase (periplasm) (ijo1366_ECA4OALpp)
   colipa + eca4und -> H+ + eca4colipa + Undecaprenyl diphosphate; C04574  (periplasm)

174. Lipid A core kinase (periplasm) (ijo1366_COLIPAKpp)
   colipa + Undecaprenyl diphosphate; C04574 -> udcpp + Core oligosaccharide lipid A diphosphate  (periplasm)

175. Undecaprenyl-diphosphatase (periplasm) (ijo1366_UDCPDPpp)
   H2O + Undecaprenyl diphosphate; C04574 -> Phosphate + H+ + udcpp  (periplasm)

176. Enterobacterial common antigen polymerase (periplasm) (ijo1366_ECAP3pp)
   eca3und + unagamuf -> H+ + eca4und + Undecaprenyl diphosphate; C04574  (periplasm)

177. Enterobacterial common antigen polymerase (periplasm) (ijo1366_ECAP2pp)
   eca2und + unagamuf -> H+ + eca3und + Undecaprenyl diphosphate; C04574  (periplasm)

178. ijo1366_ECOLI_1325_PGPP120pp
   H2O + pgp120 -> Phosphate + pg120  (periplasm)

179. ijo1366_ECOLI_1309_PLIPA2E181pp
   H2O + pe181 -> 1agpe181 + H+ + ocdcea  (periplasm)

180. ijo1366_ECOLI_1186_LPLIPAL1E181pp
   1agpe181 + H2O -> H+ + Glycerophosphoethanolamine + ocdcea  (periplasm)

181. ijo1366_ECOLI_1302_PLIPA1E141pp
   H2O + pe141 -> 2agpe141 + H+ + ttdcea  (periplasm)

182. ijo1366_ECOLI_1338_UACGAMPpp
   H2O + uacgam -> 2 H+ + ump + acgam1p  (periplasm)

183. ijo1366_ECOLI_1210_ACGAM1PPpp
   H2O + acgam1p -> Phosphate + acgam  (periplasm)

184. ijo1366_ECOLI_1336_TREHpp
   H2O + tre -> 2 glc-D  (periplasm)

185. ijo1366_ECOLI_1329_PGPP161pp
   H2O + pgp161 -> Phosphate + pg161  (periplasm)

186. ijo1366_ECOLI_1201_23PDE7pp
   H2O + 23camp -> H+ + 3amp  (periplasm)

187. ijo1366_ECOLI_1205_3NTD7pp
   H2O + 3amp -> Phosphate + adn  (periplasm)

188. ijo1366_ECOLI_1256_NTD11pp
   H2O + imp -> Phosphate + ins  (periplasm)

189. ijo1366_ECOLI_1326_PGPP140pp
   H2O + pgp140 -> Phosphate + pg140  (periplasm)

190. ijo1366_ECOLI_1328_PGPP160pp
   H2O + pgp160 -> Phosphate + pg160  (periplasm)

191. ijo1366_ECOLI_1332_PPTHpp
   H2O + ppt -> Phosphate + h2  (periplasm)

192. ECOLI_2076_ARBTNexs
   arbtn + fe3 -> arbtn  (extracellular space)

193. ijo1366_ECOLI_1333_PSP_Lpp
   H2O + pser-L -> Phosphate + ser-L  (periplasm)

194. ijo1366_ECOLI_1304_PLIPA1E160pp
   H2O + pe160 -> 2agpe160 + H+ + hdca  (periplasm)

195. ijo1366_ECOLI_1230_CYANSTpp
   tsul + cyan -> H+ + so3 + tcynt  (periplasm)

196. ijo1366_ECOLI_1327_PGPP141pp
   H2O + pgp141 -> Phosphate + pg141  (periplasm)

197. ijo1366_ECOLI_1347_PETNT161pp
   lipa + pe161 -> 12dgr161 + enlipa  (periplasm)

198. ECOLI_2082_FEOXAMexs
   fe3 + feoxam-un -> feoxam  (extracellular space)

199. ijo1366_ECOLI_1345_NTD10pp
   H2O + xmp -> Phosphate + xtsn  (periplasm)

200. Aerobactin Fe-loading reaction (spontaneous) (ijo1366_ARBTNexs)
   arbtn + fe3 -> Aerobactin  (extracellular space)

201. Enterobacterial common antigen polymerase (periplasm) (ijo1366_ECAP1pp)
   2 unagamuf -> H+ + eca2und + Undecaprenyl diphosphate; C04574  (periplasm)

202. Fe(III) hydroxamate Fe-loading reaction (spontaneaous) (ijo1366_FE3HOXexs)
   fe3 + fe3hox-un -> fe3hox  (extracellular space)

203. Ferrichrome Fe(III)-loading reaction (spontaneous) (ijo1366_FECRMexs)
   fe3 + fecrm-un -> fecrm  (extracellular space)

204. Ferroxamine Fe3-loading reaction (spontaneous) (ijo1366_FEOXAMexs)
   fe3 + feoxam-un -> feoxam  (extracellular space)

205. ijo1366_ECOLI_325_ACODA
   H2O + acorn -> Acetate + orn  (cytosol)

206. N-Acetyl-9-O-acetylneuraminate 9-O-acetylhydrolase (R08601)
   H2O + N-Acetyl-9-O-acetylneuraminate <-> Acetate + acnam  (cytosol)

207. 6-Acetyl-D-glucose acetylhydrolase (R00327)
   H2O + acglc-D <-> D-Glucose + Acetate  (cytosol)

208. ijo1366_ECOLI_814_XYLI2
   D-Glucose <-> fru  (cytosol)

209. rxn12188 (R08548)
   H2O + D-fructose-1-phosphate <-> Phosphate + fru  (cytosol)

210. sn-Glycerol-3-phosphate:D-glucose 6-phosphotransferase (R00850)
   D-Glucose + Glycerol-3-phosphate <-> D-glucose-6-phosphate + glyc  (cytosol)

211. ijo1366_ECOLI_787_PGI
   D-glucose-6-phosphate <-> D-fructose-6-phosphate  (cytosol)

212. ijo1366_ECOLI_728_TKT2
   D-Xylulose5-phosphate + D-Erythrose4-phosphate <-> D-fructose-6-phosphate + DL-Glyceraldehyde 3-phosphate  (cytosol)

213. CTP:D-fructose-6-phosphate 1-phosphotransferase (R00767)
   CTP + D-fructose-6-phosphate <-> cdp + D-fructose-1,6-bisphosphate  (cytosol)

214. ijo1366_ECOLI_592_RNDR3
   cdp + trdrd -> H2O + trdox + dcdp  (cytosol)

215. ijo1366_ECOLI_919_TRDR
   NADPH + H+ + trdox -> NADP + trdrd  (cytosol)

216. ijo1366_ECOLI_801_RNDR2
   gdp + trdrd -> H2O + trdox + dGDP  (cytosol)

217. ijo1366_ECOLI_734_GF6PTA
   L-Glutamine + D-fructose-6-phosphate -> L-Glutamate + gam6p  (cytosol)

218. ijo1366_ECOLI_366_ASPTA
   2-Oxoglutarate + L-Aspartate <-> L-Glutamate + Oxaloacetate  (cytosol)

219. ijo1366_ECOLI_820_GLUR
   glu-D <-> L-Glutamate  (cytosol)

220. ijo1366_ECOLI_823_HSTPT
   L-Glutamate + imacp -> 2-Oxoglutarate + hisp  (cytosol)

221. ijo1366_ECOLI_368_GLUSy
   NADPH + 2-Oxoglutarate + L-Glutamine + H+ -> NADP + 2 L-Glutamate  (cytosol)

222. ijo1366_ECOLI_502_GLNS
   ATP + L-Glutamate + NH3 -> ADP + Phosphate + L-Glutamine + H+  (cytosol)

223. ijo1366_ECOLI_497_CTPS2
   H2O + ATP + L-Glutamine + UTP -> ADP + Phosphate + L-Glutamate + CTP + 2 H+  (cytosol)

224. ijo1366_ECOLI_824_OHPBAT
   L-Glutamate + ohpb <-> 2-Oxoglutarate + 4-(Phosphonooxy)-threonine  (cytosol)

225. 5-hydroxymethyluracil,2-oxoglutarate:oxygen oxidoreductase (R08610)
   O2 + 2-Oxoglutarate + 5-Hydroxymethyluracil <-> H2O + CO2 + Succinate + 5-Formyluracil  (cytosol)

226. ijo1366_ECOLI_375_SOTA
   2-Oxoglutarate + N2-Succinyl-L-ornithine -> L-Glutamate + sucgsa  (cytosol)